Biosynthesis of amino acids - Psychrobacter sp. PRwf-1
KEGG pathway prw01230
Organism: Psychrobacter sp. PRwf-1 (Prokaryotes > Bacteria > other Gammaproteobacteria > Psychrobacter)
Genes are placed on KEGG's reference pathway by orthology. The organism may not use every step.
Class: Pathway map

[Valine/isoleucine biosynthesis, pyruvate => valine / 2-oxobutanoate => isoleucine (module M00019, complete in this genome)]
(1) Pyruvate => (S)-2-Acetolactate. (S)-2-Acetolactate + CO2 <=> 2 Pyruvate (R00226, EC 2.2.1.6). Catalysed by acetolactate synthase I/II/III large subunit: PsycPRwf_0609; acetolactate synthase I/III small subunit: PsycPRwf_0610.
(2) (S)-2-Acetolactate <=> 3-Hydroxy-3-methyl-2-oxobutanoic acid (R05071, EC 1.1.1.86). Catalysed by ketol-acid reductoisomerase: PsycPRwf_0611.
(3) 3-Hydroxy-3-methyl-2-oxobutanoic acid => (R)-2,3-Dihydroxy-3-methylbutanoate. (R)-2,3-Dihydroxy-3-methylbutanoate + NADP+ <=> 3-Hydroxy-3-methyl-2-oxobutanoic acid + NADPH + H+ (R04440, EC 1.1.1.86). Catalysed by ketol-acid reductoisomerase: PsycPRwf_0611.
  Alternative to steps 2-3: (S)-2-Acetolactate => (R)-2,3-Dihydroxy-3-methylbutanoate. (R)-2,3-Dihydroxy-3-methylbutanoate + NADP+ <=> (S)-2-Acetolactate + NADPH + H+ (R04439, EC 1.1.1.86). Catalysed by ketol-acid reductoisomerase: PsycPRwf_0611.
(4) (R)-2,3-Dihydroxy-3-methylbutanoate => 3-Methyl-2-oxobutanoic acid. (R)-2,3-Dihydroxy-3-methylbutanoate <=> 3-Methyl-2-oxobutanoic acid + H2O (R04441, EC 4.2.1.9). Catalysed by dihydroxy-acid dehydratase: PsycPRwf_1382.
(5) 3-Methyl-2-oxobutanoic acid <=> L-Valine. L-Valine + 2-Oxoglutarate <=> 3-Methyl-2-oxobutanoic acid + L-Glutamate (R01214, EC 2.6.1.42). Catalysed by branched-chain amino acid aminotransferase: PsycPRwf_0981.
(6) New starting compound: 2-Oxobutanoate => (S)-2-Aceto-2-hydroxybutanoate. Pyruvate + 2-Oxobutanoate <=> (S)-2-Aceto-2-hydroxybutanoate + CO2 (R08648, EC 2.2.1.6). Catalysed by acetolactate synthase I/II/III large subunit: PsycPRwf_0609; acetolactate synthase I/III small subunit: PsycPRwf_0610.
(7) (S)-2-Aceto-2-hydroxybutanoate <=> (R)-3-Hydroxy-3-methyl-2-oxopentanoate (R05069, EC 1.1.1.86). Catalysed by ketol-acid reductoisomerase: PsycPRwf_0611.
(8) (R)-3-Hydroxy-3-methyl-2-oxopentanoate => (R)-2,3-Dihydroxy-3-methylpentanoate. (R)-2,3-Dihydroxy-3-methylpentanoate + NADP+ <=> (R)-3-Hydroxy-3-methyl-2-oxopentanoate + NADPH + H+ (R05068, EC 1.1.1.86). Catalysed by ketol-acid reductoisomerase: PsycPRwf_0611.
(9) (R)-2,3-Dihydroxy-3-methylpentanoate => (S)-3-Methyl-2-oxopentanoic acid. (R)-2,3-Dihydroxy-3-methylpentanoate <=> (S)-3-Methyl-2-oxopentanoic acid + H2O (R05070, EC 4.2.1.9). Catalysed by dihydroxy-acid dehydratase: PsycPRwf_1382.
(10) (S)-3-Methyl-2-oxopentanoic acid <=> L-Isoleucine. L-Isoleucine + 2-Oxoglutarate <=> (S)-3-Methyl-2-oxopentanoic acid + L-Glutamate (R02199, EC 2.6.1.42). Catalysed by branched-chain amino acid aminotransferase: PsycPRwf_0981.

[Lysine biosynthesis, succinyl-DAP pathway, aspartate => lysine (module M00016, complete in this genome)]
(1) L-Aspartate => 4-Phospho-L-aspartate. ATP + L-Aspartate <=> ADP + 4-Phospho-L-aspartate (R00480, EC 2.7.2.4). Catalysed by aspartate kinase: PsycPRwf_1612.
(2) 4-Phospho-L-aspartate => L-Aspartate 4-semialdehyde. L-Aspartate 4-semialdehyde + Orthophosphate + NADP+ <=> 4-Phospho-L-aspartate + NADPH + H+ (R02291, EC 1.2.1.11). Catalysed by aspartate-semialdehyde dehydrogenase: PsycPRwf_1791.
(3) L-Aspartate 4-semialdehyde => (2S,4S)-4-Hydroxy-2,3,4,5-tetrahydrodipicolinate. L-Aspartate 4-semialdehyde + Pyruvate <=> (2S,4S)-4-Hydroxy-2,3,4,5-tetrahydrodipicolinate + H2O (R10147, EC 4.3.3.7). Catalysed by 4-hydroxy-tetrahydrodipicolinate synthase: PsycPRwf_2124.
(4) (2S,4S)-4-Hydroxy-2,3,4,5-tetrahydrodipicolinate => 2,3,4,5-Tetrahydrodipicolinate. 2,3,4,5-Tetrahydrodipicolinate + NAD+ + H2O <=> (2S,4S)-4-Hydroxy-2,3,4,5-tetrahydrodipicolinate + NADH + H+ (R04198, EC 1.17.1.8). Catalysed by 4-hydroxy-tetrahydrodipicolinate reductase: PsycPRwf_0041. Alternatively: 2,3,4,5-Tetrahydrodipicolinate + NADP+ + H2O <=> (2S,4S)-4-Hydroxy-2,3,4,5-tetrahydrodipicolinate + NADPH + H+ (R04199, EC 1.17.1.8). Catalysed by 4-hydroxy-tetrahydrodipicolinate reductase: PsycPRwf_0041.
(5) 2,3,4,5-Tetrahydrodipicolinate => N-Succinyl-2-L-amino-6-oxoheptanedioate. Succinyl-CoA + 2,3,4,5-Tetrahydrodipicolinate + H2O <=> CoA + N-Succinyl-2-L-amino-6-oxoheptanedioate (R04365, EC 2.3.1.117). Catalysed by 2,3,4,5-tetrahydropyridine-2,6-dicarboxylate N-succinyltransferase: PsycPRwf_0897.
(6) N-Succinyl-2-L-amino-6-oxoheptanedioate => N-Succinyl-LL-2,6-diaminoheptanedioate. N-Succinyl-LL-2,6-diaminoheptanedioate + 2-Oxoglutarate <=> N-Succinyl-2-L-amino-6-oxoheptanedioate + L-Glutamate (R04475, EC 2.6.1.17). Catalysed by acetylornithine/N-succinyldiaminopimelate aminotransferase: PsycPRwf_1423; N-succinyldiaminopimelate aminotransferase: PsycPRwf_0555.
(7) N-Succinyl-LL-2,6-diaminoheptanedioate => LL-2,6-Diaminoheptanedioate. N-Succinyl-LL-2,6-diaminoheptanedioate + H2O <=> Succinate + LL-2,6-Diaminoheptanedioate (R02734, EC 3.5.1.18). Catalysed by succinyl-diaminopimelate desuccinylase: PsycPRwf_0642.
(8) LL-2,6-Diaminoheptanedioate <=> meso-2,6-Diaminoheptanedioate (R02735, EC 5.1.1.7). Catalysed by diaminopimelate epimerase: PsycPRwf_0349.
(9) meso-2,6-Diaminoheptanedioate => L-Lysine. meso-2,6-Diaminoheptanedioate <=> L-Lysine + CO2 (R00451, EC 4.1.1.20). Catalysed by diaminopimelate decarboxylase: PsycPRwf_0348.

[Histidine biosynthesis, PRPP => histidine (module M00026, complete in this genome)]
(1) 5-Phospho-alpha-D-ribose 1-diphosphate => 1-(5-Phospho-D-ribosyl)-ATP. 1-(5-Phospho-D-ribosyl)-ATP + Diphosphate <=> ATP + 5-Phospho-alpha-D-ribose 1-diphosphate (R01071, EC 2.4.2.17). Catalysed by ATP phosphoribosyltransferase: PsycPRwf_0502; ATP phosphoribosyltransferase regulatory subunit: PsycPRwf_1811.
(2) 1-(5-Phospho-D-ribosyl)-ATP => Phosphoribosyl-AMP. 1-(5-Phospho-D-ribosyl)-ATP + H2O <=> Phosphoribosyl-AMP + Diphosphate (R04035, EC 3.6.1.31). Catalysed by phosphoribosyl-AMP cyclohydrolase / phosphoribosyl-ATP pyrophosphohydrolase: PsycPRwf_2319.
(3) Phosphoribosyl-AMP => 5-(5-Phospho-D-ribosylaminoformimino)-1-(5-phosphoribosyl)-imidazole-4-carboxamide. Phosphoribosyl-AMP + H2O <=> 5-(5-Phospho-D-ribosylaminoformimino)-1-(5-phosphoribosyl)-imidazole-4-carboxamide (R04037, EC 3.5.4.19). Catalysed by phosphoribosyl-AMP cyclohydrolase / phosphoribosyl-ATP pyrophosphohydrolase: PsycPRwf_2319.
(4) 5-(5-Phospho-D-ribosylaminoformimino)-1-(5-phosphoribosyl)-imidazole-4-carboxamide <=> N-(5'-Phospho-D-1'-ribulosylformimino)-5-amino-1-(5''-phospho-D-ribosyl)-4-imidazolecarboxamide (R04640, EC 5.3.1.16). Catalysed by phosphoribosylformimino-5-aminoimidazole carboxamide ribotide isomerase: PsycPRwf_0101.
(5) N-(5'-Phospho-D-1'-ribulosylformimino)-5-amino-1-(5''-phospho-D-ribosyl)-4-imidazolecarboxamide => D-erythro-1-(Imidazol-4-yl)glycerol 3-phosphate. N-(5'-Phospho-D-1'-ribulosylformimino)-5-amino-1-(5''-phospho-D-ribosyl)-4-imidazolecarboxamide + L-Glutamine <=> D-erythro-1-(Imidazol-4-yl)glycerol 3-phosphate + 1-(5'-Phosphoribosyl)-5-amino-4-imidazolecarboxamide + L-Glutamate (R04558, EC 4.3.2.10). Catalysed by imidazole glycerol-phosphate synthase subunit HisF: PsycPRwf_2286; imidazole glycerol-phosphate synthase subunit HisH: PsycPRwf_0061.
(6) D-erythro-1-(Imidazol-4-yl)glycerol 3-phosphate => 3-(Imidazol-4-yl)-2-oxopropyl phosphate. D-erythro-1-(Imidazol-4-yl)glycerol 3-phosphate <=> 3-(Imidazol-4-yl)-2-oxopropyl phosphate + H2O (R03457, EC 4.2.1.19). Catalysed by imidazoleglycerol-phosphate dehydratase: PsycPRwf_0060.
(7) 3-(Imidazol-4-yl)-2-oxopropyl phosphate => L-Histidinol phosphate. L-Histidinol phosphate + 2-Oxoglutarate <=> 3-(Imidazol-4-yl)-2-oxopropyl phosphate + L-Glutamate (R03243, EC 2.6.1.9). Catalysed by histidinol-phosphate aminotransferase: PsycPRwf_0504, PsycPRwf_1249.
(8) L-Histidinol phosphate => L-Histidinol. L-Histidinol phosphate + H2O <=> L-Histidinol + Orthophosphate (R03013, EC 3.1.3.15). Catalysed by histidinol-phosphatase: PsycPRwf_0837.
(9) L-Histidinol => L-Histidinal. L-Histidinol + NAD+ <=> L-Histidinal + NADH + H+ (R03012, EC 1.1.1.23). Catalysed by histidinol dehydrogenase: PsycPRwf_0503.
(10) L-Histidinal => L-Histidine. L-Histidinal + H2O + NAD+ <=> L-Histidine + NADH + H+ (R01163, EC 1.1.1.23). Catalysed by histidinol dehydrogenase: PsycPRwf_0503.

[Shikimate pathway, phosphoenolpyruvate + erythrose-4P => chorismate (module M00022, complete in this genome)]
(1) Phosphoenolpyruvate + D-Erythrose 4-phosphate => 2-Dehydro-3-deoxy-D-arabino-heptonate 7-phosphate. Phosphoenolpyruvate + D-Erythrose 4-phosphate + H2O <=> 2-Dehydro-3-deoxy-D-arabino-heptonate 7-phosphate + Orthophosphate (R01826, EC 2.5.1.54). Catalysed by 3-deoxy-7-phosphoheptulonate synthase: PsycPRwf_0921.
(2) 2-Dehydro-3-deoxy-D-arabino-heptonate 7-phosphate => 3-Dehydroquinate. 2-Dehydro-3-deoxy-D-arabino-heptonate 7-phosphate <=> 3-Dehydroquinate + Orthophosphate (R03083, EC 4.2.3.4). Catalysed by 3-dehydroquinate synthase: PsycPRwf_0401.
(3) 3-Dehydroquinate => 3-Dehydroshikimate. 3-Dehydroquinate <=> 3-Dehydroshikimate + H2O (R03084, EC 4.2.1.10). Catalysed by 3-dehydroquinate dehydratase II: PsycPRwf_0768.
(4) 3-Dehydroshikimate => Shikimate. Shikimate + NADP+ <=> 3-Dehydroshikimate + NADPH + H+ (R02413, EC 1.1.1.25). Catalysed by shikimate dehydrogenase: PsycPRwf_0119.
(5) Shikimate => Shikimate 3-phosphate. ATP + Shikimate <=> ADP + Shikimate 3-phosphate (R02412, EC 2.7.1.71). Catalysed by shikimate kinase: PsycPRwf_0400.
(6) Shikimate 3-phosphate => 5-O-(1-Carboxyvinyl)-3-phosphoshikimate. Phosphoenolpyruvate + Shikimate 3-phosphate <=> Orthophosphate + 5-O-(1-Carboxyvinyl)-3-phosphoshikimate (R03460, EC 2.5.1.19). Catalysed by cyclohexadieny/prephenate dehydrogenase / 3-phosphoshikimate 1-carboxyvinyltransferase: PsycPRwf_1248.
(7) 5-O-(1-Carboxyvinyl)-3-phosphoshikimate => Chorismate. 5-O-(1-Carboxyvinyl)-3-phosphoshikimate <=> Chorismate + Orthophosphate (R01714, EC 4.2.3.5). Catalysed by chorismate synthase: PsycPRwf_0929.

[Tryptophan biosynthesis, chorismate => tryptophan (module M00023, complete in this genome)]
(1) Chorismate => Anthranilate. Chorismate + Ammonia <=> Anthranilate + Pyruvate + H2O (R00985, EC 4.1.3.27). Catalysed by anthranilate synthase component I: PsycPRwf_1154; anthranilate synthase component II: PsycPRwf_1153, PsycPRwf_1646. Alternatively: Chorismate + L-Glutamine <=> Anthranilate + Pyruvate + L-Glutamate (R00986, EC 4.1.3.27). Catalysed by anthranilate synthase component I: PsycPRwf_1154; anthranilate synthase component II: PsycPRwf_1153, PsycPRwf_1646.
(2) Anthranilate => N-(5-Phospho-D-ribosyl)anthranilate. N-(5-Phospho-D-ribosyl)anthranilate + Diphosphate <=> Anthranilate + 5-Phospho-alpha-D-ribose 1-diphosphate (R01073, EC 2.4.2.18). Catalysed by anthranilate phosphoribosyltransferase: PsycPRwf_1647.
(3) N-(5-Phospho-D-ribosyl)anthranilate <=> 1-(2-Carboxyphenylamino)-1-deoxy-D-ribulose 5-phosphate (R03509, EC 5.3.1.24). Catalysed by phosphoribosylanthranilate isomerase: PsycPRwf_0754.
(4) 1-(2-Carboxyphenylamino)-1-deoxy-D-ribulose 5-phosphate => Indoleglycerol phosphate. 1-(2-Carboxyphenylamino)-1-deoxy-D-ribulose 5-phosphate <=> Indoleglycerol phosphate + CO2 + H2O (R03508, EC 4.1.1.48). Catalysed by indole-3-glycerol phosphate synthase: PsycPRwf_1648.
(5) Indoleglycerol phosphate => L-Tryptophan. L-Serine + Indoleglycerol phosphate <=> L-Tryptophan + D-Glyceraldehyde 3-phosphate + H2O (R02722, EC 4.2.1.20). Catalysed by tryptophan synthase alpha chain: PsycPRwf_0756; tryptophan synthase beta chain: PsycPRwf_0755, PsycPRwf_1460.

[Ornithine biosynthesis, glutamate => ornithine (module M00028, complete in this genome)]
(1) L-Glutamate => N-Acetyl-L-glutamate. Acetyl-CoA + L-Glutamate <=> CoA + N-Acetyl-L-glutamate (R00259, EC 2.3.1.1). Catalysed by glutamate N-acetyltransferase / amino-acid N-acetyltransferase: PsycPRwf_1257; amino-acid N-acetyltransferase: PsycPRwf_2250; N-acetylglutamate synthase: PsycPRwf_0012.
(2) N-Acetyl-L-glutamate => N-Acetyl-L-glutamate 5-phosphate. ATP + N-Acetyl-L-glutamate <=> ADP + N-Acetyl-L-glutamate 5-phosphate (R02649, EC 2.7.2.8). Catalysed by acetylglutamate kinase: PsycPRwf_1828.
(3) N-Acetyl-L-glutamate 5-phosphate => N-Acetyl-L-glutamate 5-semialdehyde. N-Acetyl-L-glutamate 5-semialdehyde + Orthophosphate + NADP+ <=> N-Acetyl-L-glutamate 5-phosphate + NADPH + H+ (R03443, EC 1.2.1.38). Catalysed by N-acetyl-gamma-glutamyl-phosphate reductase: PsycPRwf_1598.
(4) N-Acetyl-L-glutamate 5-semialdehyde => N-Acetylornithine. N-Acetylornithine + 2-Oxoglutarate <=> N-Acetyl-L-glutamate 5-semialdehyde + L-Glutamate (R02283, EC 2.6.1.11). Catalysed by acetylornithine/N-succinyldiaminopimelate aminotransferase: PsycPRwf_1423.
(5) N-Acetylornithine => L-Ornithine. N-Acetylornithine + H2O <=> Acetate + L-Ornithine (R00669, EC 3.5.1.16). Catalysed by acetylornithine deacetylase: PsycPRwf_1877. Alternatively: N-Acetylornithine + L-Glutamate <=> L-Ornithine + N-Acetyl-L-glutamate (R02282, EC 2.3.1.35). Catalysed by glutamate N-acetyltransferase / amino-acid N-acetyltransferase: PsycPRwf_1257.

[Threonine biosynthesis, aspartate => homoserine => threonine (module M00018, complete in this genome)]
(1) L-Aspartate => 4-Phospho-L-aspartate. Reaction R00480 (PsycPRwf_1612), as in step 1 of module M00016.
(2) 4-Phospho-L-aspartate => L-Aspartate 4-semialdehyde. Reaction R02291 (PsycPRwf_1791), as in step 2 of module M00016.
(3) L-Aspartate 4-semialdehyde => L-Homoserine. L-Homoserine + NAD+ <=> L-Aspartate 4-semialdehyde + NADH + H+ (R01773, EC 1.1.1.3). Catalysed by homoserine dehydrogenase: PsycPRwf_2010. Alternatively: L-Homoserine + NADP+ <=> L-Aspartate 4-semialdehyde + NADPH + H+ (R01775, EC 1.1.1.3). Catalysed by homoserine dehydrogenase: PsycPRwf_2010.
(4) L-Homoserine => O-Phospho-L-homoserine. ATP + L-Homoserine <=> ADP + O-Phospho-L-homoserine (R01771, EC 2.7.1.39). Catalysed by homoserine kinase type II: PsycPRwf_2288.
(5) O-Phospho-L-homoserine => L-Threonine. O-Phospho-L-homoserine + H2O <=> L-Threonine + Orthophosphate (R01466, EC 4.2.3.1). Catalysed by threonine synthase: PsycPRwf_2379.

[Pentose phosphate pathway, non-oxidative phase, fructose-6P => ribose-5P (module M00007, complete in this genome)]
(1) D-Fructose 6-phosphate + D-Glyceraldehyde 3-phosphate <=> D-Erythrose 4-phosphate + D-Xylulose 5-phosphate (R01067, EC 2.2.1.1). Catalysed by transketolase: PsycPRwf_1538.
(2) D-Erythrose 4-phosphate + D-Fructose 6-phosphate <=> Sedoheptulose 7-phosphate + D-Glyceraldehyde 3-phosphate. Sedoheptulose 7-phosphate + D-Glyceraldehyde 3-phosphate <=> D-Erythrose 4-phosphate + D-Fructose 6-phosphate (R08575, EC 2.2.1.2). Catalysed by transaldolase: PsycPRwf_1251.
(3) Sedoheptulose 7-phosphate + D-Glyceraldehyde 3-phosphate <=> D-Ribose 5-phosphate + D-Xylulose 5-phosphate (R01641, EC 2.2.1.1). Catalysed by transketolase: PsycPRwf_1538.
(4) D-Xylulose 5-phosphate <=> D-Ribulose 5-phosphate. D-Ribulose 5-phosphate <=> D-Xylulose 5-phosphate (R01529, EC 5.1.3.1). Catalysed by ribulose-phosphate 3-epimerase: PsycPRwf_0584.
(5) D-Ribulose 5-phosphate <=> D-Ribose 5-phosphate. D-Ribose 5-phosphate <=> D-Ribulose 5-phosphate (R01056, EC 5.3.1.6). Catalysed by ribose 5-phosphate isomerase A: PsycPRwf_0779.

[Serine biosynthesis, glycerate-3P => serine (module M00020, complete in this genome)]
(1) 3-Phospho-D-glycerate <=> 3-Phosphonooxypyruvate. 3-Phospho-D-glycerate + NAD+ <=> 3-Phosphonooxypyruvate + NADH + H+ (R01513, EC 1.1.1.95). Catalysed by D-3-phosphoglycerate dehydrogenase / 2-oxoglutarate reductase: PsycPRwf_0569.
(2) 3-Phosphonooxypyruvate <=> O-Phospho-L-serine. O-Phospho-L-serine + 2-Oxoglutarate <=> 3-Phosphonooxypyruvate + L-Glutamate (R04173, EC 2.6.1.52). Catalysed by phosphoserine aminotransferase: PsycPRwf_1413.
(3) O-Phospho-L-serine => L-Serine. O-Phospho-L-serine + H2O <=> L-Serine + Orthophosphate (R00582, EC 3.1.3.3). Catalysed by phosphoserine phosphatase: PsycPRwf_2184.

[Phenylalanine biosynthesis, chorismate => phenylpyruvate => phenylalanine (module M00024, complete in this genome)]
(1) Chorismate <=> Prephenate (R01715, EC 5.4.99.5). Catalysed by chorismate mutase / prephenate dehydratase: PsycPRwf_1250.
(2) Prephenate => Phenylpyruvate. Prephenate <=> Phenylpyruvate + H2O + CO2 (R01373, EC 4.2.1.51). Catalysed by chorismate mutase / prephenate dehydratase: PsycPRwf_1250.
(3) Phenylpyruvate => L-Phenylalanine. L-Phenylalanine + 2-Oxoglutarate <=> Phenylpyruvate + L-Glutamate (R00694, EC 2.6.1.57, 2.6.1.9). Catalysed by histidinol-phosphate aminotransferase: PsycPRwf_0504, PsycPRwf_1249; aromatic-amino-acid transaminase: PsycPRwf_0225.

[Tyrosine biosynthesis, chorismate => arogenate => tyrosine (module M00040, complete in this genome)]
(1) Chorismate => Prephenate. Reaction R01715 (PsycPRwf_1250), as in step 1 of module M00024.
(2) Prephenate => L-Arogenate. Oxaloacetate + L-Arogenate <=> L-Aspartate + Prephenate (R01731, EC 2.6.1.57). Catalysed by aromatic-amino-acid transaminase: PsycPRwf_0225.
(3) L-Arogenate => L-Tyrosine. L-Arogenate + NAD+ <=> L-Tyrosine + CO2 + NADH + H+ (R00732, EC 1.3.1.43). Catalysed by cyclohexadieny/prephenate dehydrogenase / 3-phosphoshikimate 1-carboxyvinyltransferase: PsycPRwf_1248.

[Citrate cycle, first carbon oxidation, oxaloacetate => 2-oxoglutarate (module M00010, complete in this genome)]
(1) Oxaloacetate + Acetyl-CoA => Citrate. Citrate + CoA <=> Acetyl-CoA + H2O + Oxaloacetate (R00351, EC 2.3.3.1, 2.3.3.5). Catalysed by citrate synthase: PsycPRwf_0260; 2-methylcitrate synthase: PsycPRwf_1198.
(2) Citrate => Isocitrate. Citrate <=> cis-Aconitate + H2O (R01325, EC 4.2.1.3). Catalysed by aconitate hydratase: PsycPRwf_0064; aconitate hydratase 2 / 2-methylisocitrate dehydratase: PsycPRwf_0901. Then: Isocitrate <=> cis-Aconitate + H2O (R01900, EC 4.2.1.3). Catalysed by aconitate hydratase: PsycPRwf_0064; aconitate hydratase 2 / 2-methylisocitrate dehydratase: PsycPRwf_0901. Alternatively: Citrate <=> Isocitrate (R01324, EC 4.2.1.3). Catalysed by aconitate hydratase: PsycPRwf_0064; aconitate hydratase 2 / 2-methylisocitrate dehydratase: PsycPRwf_0901.
(3) Isocitrate => 2-Oxoglutarate. Isocitrate + NADP+ <=> Oxalosuccinate + NADPH + H+ (R01899, EC 1.1.1.42). Catalysed by isocitrate dehydrogenase: PsycPRwf_2086, PsycPRwf_2087. Then: Oxalosuccinate <=> 2-Oxoglutarate + CO2 (R00268, EC 1.1.1.42). Catalysed by isocitrate dehydrogenase: PsycPRwf_2086, PsycPRwf_2087. Alternatively: Isocitrate + NADP+ <=> 2-Oxoglutarate + CO2 + NADPH + H+ (R00267, EC 1.1.1.42). Catalysed by isocitrate dehydrogenase: PsycPRwf_2086, PsycPRwf_2087.

[Proline biosynthesis, glutamate => proline (module M00015, complete in this genome)]
(1) L-Glutamate => L-Glutamyl 5-phosphate. ATP + L-Glutamate <=> ADP + L-Glutamyl 5-phosphate (R00239, EC 2.7.2.11). Catalysed by glutamate 5-kinase: PsycPRwf_1600.
(2) L-Glutamyl 5-phosphate => L-Glutamate 5-semialdehyde. L-Glutamate 5-semialdehyde + Orthophosphate + NADP+ <=> L-Glutamyl 5-phosphate + NADPH + H+ (R03313, EC 1.2.1.41). Catalysed by glutamate-5-semialdehyde dehydrogenase: PsycPRwf_2079.
(3) L-Glutamate 5-semialdehyde => (S)-1-Pyrroline-5-carboxylate. L-Glutamate 5-semialdehyde <=> (S)-1-Pyrroline-5-carboxylate + H2O (R03314). Non-enzymatic.
(4) (S)-1-Pyrroline-5-carboxylate => L-Proline. L-Proline + NADP+ <=> (S)-1-Pyrroline-5-carboxylate + NADPH + H+ (R01251, EC 1.5.1.2). Catalysed by pyrroline-5-carboxylate reductase: PsycPRwf_0337.

[Arginine biosynthesis, ornithine => arginine (module M00844, complete in this genome)]
(1) Carbamoyl phosphate + L-Ornithine => L-Citrulline. Carbamoyl phosphate + L-Ornithine <=> Orthophosphate + L-Citrulline (R01398, EC 2.1.3.3). Catalysed by ornithine carbamoyltransferase: PsycPRwf_0781.
(2) L-Citrulline + L-Aspartate => N-(L-Arginino)succinate. ATP + L-Citrulline + L-Aspartate <=> AMP + Diphosphate + N-(L-Arginino)succinate (R01954, EC 6.3.4.5). Catalysed by argininosuccinate synthase: PsycPRwf_1659.
(3) N-(L-Arginino)succinate => L-Arginine + Fumarate. N-(L-Arginino)succinate <=> Fumarate + L-Arginine (R01086, EC 4.3.2.1). Catalysed by argininosuccinate lyase: PsycPRwf_2264.

[Methionine biosynthesis, aspartate => homoserine => methionine (module M00017, partly present)]
(1) L-Aspartate => 4-Phospho-L-aspartate. Reaction R00480 (PsycPRwf_1612), as in step 1 of module M00016.
(2) 4-Phospho-L-aspartate => L-Aspartate 4-semialdehyde. Reaction R02291 (PsycPRwf_1791), as in step 2 of module M00016.
(3) L-Aspartate 4-semialdehyde => L-Homoserine. Reaction R01773 (PsycPRwf_2010), as in step 3 of module M00018. Alternatively: Reaction R01775 (PsycPRwf_2010), as in step 3 of module M00018.
(4) L-Homoserine => O-Succinyl-L-homoserine. Succinyl-CoA + L-Homoserine <=> CoA + O-Succinyl-L-homoserine (R01777, EC 2.3.1.46). Catalysed by homoserine O-acetyltransferase/O-succinyltransferase: PsycPRwf_2058.
(5) O-Succinyl-L-homoserine => L-Cystathionine. Reaction R03260. No gene is listed for this step.
(6) From the product of step 3: L-Homoserine => O-Phospho-L-homoserine. Reaction R01771 (PsycPRwf_2288), as in step 4 of module M00018.
(7) O-Phospho-L-homoserine => L-Cystathionine. Reaction R13363. No gene is listed for this step.
(8) L-Cystathionine => L-Homocysteine. L-Cystathionine + H2O <=> L-Homocysteine + Ammonia + Pyruvate (R01286, EC 4.4.1.13). Catalysed by cysteine-S-conjugate beta-lyase: PsycPRwf_0013.
(9) L-Homocysteine => L-Methionine. 5-Methyltetrahydrofolate + L-Homocysteine <=> Tetrahydrofolate + L-Methionine (R00946, EC 2.1.1.13). Catalysed by 5-methyltetrahydrofolate--homocysteine methyltransferase: PsycPRwf_0595. Alternatively: 5-Methyltetrahydropteroyltri-L-glutamate + L-Homocysteine <=> Tetrahydropteroyltri-L-glutamate + L-Methionine (R04405, EC 2.1.1.14). Catalysed by 5-methyltetrahydropteroyltriglutamate--homocysteine methyltransferase: PsycPRwf_2277.

[Glycolysis, core module involving three-carbon compounds (module M00002, partly present)]
(1) Glycerone phosphate <=> D-Glyceraldehyde 3-phosphate. D-Glyceraldehyde 3-phosphate <=> Glycerone phosphate (R01015, EC 5.3.1.1). Catalysed by triosephosphate isomerase (TIM): PsycPRwf_0152.
(2) D-Glyceraldehyde 3-phosphate <=> 3-Phospho-D-glyceroyl phosphate. D-Glyceraldehyde 3-phosphate + Orthophosphate + NAD+ <=> 3-Phospho-D-glyceroyl phosphate + NADH + H+ (R01061, EC 1.2.1.12). Catalysed by glyceraldehyde 3-phosphate dehydrogenase (phosphorylating): PsycPRwf_1559, PsycPRwf_1602.
(3) 3-Phospho-D-glyceroyl phosphate <=> 3-Phospho-D-glycerate. ATP + 3-Phospho-D-glycerate <=> ADP + 3-Phospho-D-glyceroyl phosphate (R01512, EC 2.7.2.3). Catalysed by phosphoglycerate kinase: PsycPRwf_1426.
(4) 3-Phospho-D-glycerate <=> 2-Phospho-D-glycerate. 2-Phospho-D-glycerate <=> 3-Phospho-D-glycerate (R01518, EC 5.4.2.12). Catalysed by 2,3-bisphosphoglycerate-independent phosphoglycerate mutase: PsycPRwf_1431.
(5) 2-Phospho-D-glycerate <=> Phosphoenolpyruvate. 2-Phospho-D-glycerate <=> Phosphoenolpyruvate + H2O (R00658, EC 4.2.1.11). Catalysed by enolase 1/2/3: PsycPRwf_1664.
(6) Phosphoenolpyruvate => Pyruvate. Reaction R00200. No gene is listed for this step.

[Tyrosine biosynthesis, chorismate => HPP => tyrosine (module M00025, partly present)]
(1) Chorismate => Prephenate. Reaction R01715 (PsycPRwf_1250), as in step 1 of module M00024.
(2) Prephenate => 3-(4-Hydroxyphenyl)pyruvate. Prephenate + NAD+ <=> 3-(4-Hydroxyphenyl)pyruvate + CO2 + NADH + H+ (R01728, EC 1.3.1.12). Catalysed by cyclohexadieny/prephenate dehydrogenase / 3-phosphoshikimate 1-carboxyvinyltransferase: PsycPRwf_1248.
(3) 3-(4-Hydroxyphenyl)pyruvate => L-Tyrosine. L-Tyrosine + 2-Oxoglutarate <=> 3-(4-Hydroxyphenyl)pyruvate + L-Glutamate (R00734, EC 2.6.1.57, 2.6.1.9). Catalysed by histidinol-phosphate aminotransferase: PsycPRwf_0504, PsycPRwf_1249; aromatic-amino-acid transaminase: PsycPRwf_0225.

[Isoleucine biosynthesis, pyruvate => 2-oxobutanoate (module M00535, partly present)]
(1) Pyruvate => (R)-2-Methylmalate. Reaction R07399. No gene is listed for this step.
(2) (R)-2-Methylmalate => 2-Methylmaleate. (R)-2-Methylmalate <=> 2-Methylmaleate + H2O (R03896, EC 4.2.1.35). Catalysed by 3-isopropylmalate/(R)-2-methylmalate dehydratase large subunit: PsycPRwf_1936; 3-isopropylmalate/(R)-2-methylmalate dehydratase small subunit: PsycPRwf_1935.
(3) 2-Methylmaleate => D-erythro-3-Methylmalate. 2-Methylmaleate + H2O <=> D-erythro-3-Methylmalate (R03898, EC 4.2.1.35). Catalysed by 3-isopropylmalate/(R)-2-methylmalate dehydratase large subunit: PsycPRwf_1936; 3-isopropylmalate/(R)-2-methylmalate dehydratase small subunit: PsycPRwf_1935.
(4) D-erythro-3-Methylmalate => 2-Oxobutanoate. 2-Oxobutanoate + CO2 + NADH + H+ <=> D-erythro-3-Methylmalate + NAD+ (R00994, EC 1.1.1.85). Catalysed by 3-isopropylmalate dehydrogenase: PsycPRwf_1934.

[Further reactions]
  N-Acetyl-L-citrulline => L-Citrulline. N-Acetyl-L-citrulline + H2O <=> Acetate + L-Citrulline (R09107, EC 3.5.1.16). Catalysed by acetylornithine deacetylase: PsycPRwf_1877.
  L-2-Amino-6-oxoheptanedioate => meso-2,6-Diaminoheptanedioate. meso-2,6-Diaminoheptanedioate + NADP+ + H2O <=> L-2-Amino-6-oxoheptanedioate + Ammonia + NADPH + H+ (R02755, EC 1.4.1.16). Catalysed by diaminopimelate dehydrogenase: PsycPRwf_0683.
  L-Threonine => 2-Oxobutanoate. L-Threonine <=> 2-Oxobutanoate + Ammonia (R00996, EC 4.3.1.19). Catalysed by threonine dehydratase: PsycPRwf_0778.
  L-Methionine => S-Adenosyl-L-methionine. Orthophosphate + Diphosphate + S-Adenosyl-L-methionine <=> ATP + L-Methionine + H2O (R00177, EC 2.5.1.6). Catalysed by S-adenosylmethionine synthetase: PsycPRwf_0879.
  D-Fructose 1,6-bisphosphate <=> D-Glyceraldehyde 3-phosphate. D-Fructose 1,6-bisphosphate <=> Glycerone phosphate + D-Glyceraldehyde 3-phosphate (R01068, EC 4.1.2.13). Catalysed by fructose-bisphosphate aldolase, class I: PsycPRwf_2273.
  L-Arogenate => L-Phenylalanine. L-Arogenate <=> L-Phenylalanine + H2O + CO2 (R00691, EC 4.2.1.51). Catalysed by chorismate mutase / prephenate dehydratase: PsycPRwf_1250.
  L-Serine => O-Acetyl-L-serine. L-Serine + Acetyl-CoA <=> O-Acetyl-L-serine + CoA (R00586, EC 2.3.1.30). Catalysed by serine O-acetyltransferase: PsycPRwf_1244.
  D-Ribose 5-phosphate => 5-Phospho-alpha-D-ribose 1-diphosphate. ATP + D-Ribose 5-phosphate <=> AMP + 5-Phospho-alpha-D-ribose 1-diphosphate (R01049, EC 2.7.6.1). Catalysed by ribose-phosphate pyrophosphokinase: PsycPRwf_2105.
  3-Methyl-2-oxobutanoic acid => alpha-Isopropylmalate. alpha-Isopropylmalate + CoA <=> Acetyl-CoA + 3-Methyl-2-oxobutanoic acid + H2O (R01213, EC 2.3.3.13). Catalysed by 2-isopropylmalate synthase: PsycPRwf_1019.
  alpha-Isopropylmalate => (2R,3S)-3-Isopropylmalate. (2R,3S)-3-Isopropylmalate <=> alpha-Isopropylmalate (R10170, EC 4.2.1.33). Catalysed by 3-isopropylmalate/(R)-2-methylmalate dehydratase large subunit: PsycPRwf_1936; 3-isopropylmalate/(R)-2-methylmalate dehydratase small subunit: PsycPRwf_1935.
  (2R,3S)-3-Isopropylmalate => 4-Methyl-2-oxopentanoate. (2R,3S)-3-Isopropylmalate + NAD+ <=> 4-Methyl-2-oxopentanoate + CO2 + NADH + H+ (R10052, EC 1.1.1.85). Catalysed by 3-isopropylmalate dehydrogenase: PsycPRwf_1934.
  L-Aspartate => L-Asparagine. ATP + L-Aspartate + L-Glutamine + H2O <=> AMP + Diphosphate + L-Asparagine + L-Glutamate (R00578, EC 6.3.5.4). Catalysed by asparagine synthase (glutamine-hydrolysing): PsycPRwf_0241.
  L-Glutamate => L-Glutamine. ATP + L-Glutamate + Ammonia <=> ADP + Orthophosphate + L-Glutamine (R00253, EC 6.3.1.2). Catalysed by glutamine synthetase: PsycPRwf_1645.
  L-Glutamine => L-Glutamate. 2 L-Glutamate + NADP+ <=> L-Glutamine + 2-Oxoglutarate + NADPH + H+ (R00114, EC 1.4.1.13). Catalysed by glutamate synthase (NADPH) large chain: PsycPRwf_0403; glutamate synthase (NADPH) small chain: PsycPRwf_0404.
  L-Threonine <=> Glycine. L-Threonine <=> Glycine + Acetaldehyde (R00751, EC 4.1.2.48). Catalysed by threonine aldolase: PsycPRwf_0904.
  Glycine <=> L-Serine. 5,10-Methylenetetrahydrofolate + Glycine + H2O <=> Tetrahydrofolate + L-Serine (R00945, EC 2.1.2.1). Catalysed by glycine hydroxymethyltransferase: PsycPRwf_2083.
  L-Serine => Pyruvate. L-Serine <=> Pyruvate + Ammonia (R00220, EC 4.3.1.17, 4.3.1.19). Catalysed by L-serine dehydratase: PsycPRwf_1149; threonine dehydratase: PsycPRwf_0778.
  2-Oxoglutarate <=> L-Glutamate. L-Alanine + 2-Oxoglutarate <=> Pyruvate + L-Glutamate (R00258, EC 2.6.1.2). Catalysed by alanine-synthesizing transaminase: PsycPRwf_0815.
  (S)-1-Pyrroline-5-carboxylate => L-Proline. L-Proline + NAD+ <=> (S)-1-Pyrroline-5-carboxylate + NADH + H+ (R01248, EC 1.5.1.2). Catalysed by pyrroline-5-carboxylate reductase: PsycPRwf_0337.
  L-Phenylalanine => L-Tyrosine. Tetrahydrobiopterin + L-Phenylalanine + Oxygen <=> Dihydrobiopterin + L-Tyrosine + H2O (R01795, EC 1.14.16.1). Catalysed by phenylalanine-4-hydroxylase: PsycPRwf_1041.
  O-Acetyl-L-serine => S-Sulfo-L-cysteine. O-Acetyl-L-serine + Thiosulfate <=> S-Sulfo-L-cysteine + Acetate (R03132, EC 2.5.1.144). Catalysed by S-sulfo-L-cysteine synthase (O-acetyl-L-serine-dependent): PsycPRwf_0386.
  L-Histidinol => L-Histidine. L-Histidinol + 2 NAD+ + H2O <=> L-Histidine + 2 NADH + 2 H+ (R01158, EC 1.1.1.23). Catalysed by histidinol dehydrogenase: PsycPRwf_0503.
  L-Leucine <=> 4-Methyl-2-oxopentanoate. L-Leucine + 2-Oxoglutarate <=> 4-Methyl-2-oxopentanoate + L-Glutamate (R01090, EC 2.6.1.42). Catalysed by branched-chain amino acid aminotransferase: PsycPRwf_0981.

[Modules complete in this genome]
  Lysine biosynthesis, DAP dehydrogenase pathway, aspartate => lysine (M00526)
  Valine/isoleucine biosynthesis, pyruvate => valine / 2-oxobutanoate => isoleucine (M00019)
  Serine biosynthesis, glycerate-3P => serine (M00020)
  Shikimate pathway, phosphoenolpyruvate + erythrose-4P => chorismate (M00022)
  Tryptophan biosynthesis, chorismate => tryptophan (M00023)
  Phenylalanine biosynthesis, chorismate => phenylpyruvate => phenylalanine (M00024)
  Histidine biosynthesis, PRPP => histidine (M00026)
  Ornithine biosynthesis, glutamate => ornithine (M00028)
  Tyrosine biosynthesis, chorismate => arogenate => tyrosine (M00040)
  Citrate cycle, first carbon oxidation, oxaloacetate => 2-oxoglutarate (M00010)
  PRPP biosynthesis, ribose-5P => PRPP (M00005)
  Pentose phosphate pathway, non-oxidative phase, fructose-6P => ribose-5P (M00007)
  Proline biosynthesis, glutamate => proline (M00015)
  Lysine biosynthesis, succinyl-DAP pathway, aspartate => lysine (M00016)
  Threonine biosynthesis, aspartate => homoserine => threonine (M00018)
  Isoleucine biosynthesis, threonine => 2-oxobutanoate => isoleucine (M00570)
  Leucine biosynthesis, 2-oxoisovalerate => 2-oxoisocaproate (M00432)
  Arginine biosynthesis, ornithine => arginine (M00844)
